Cardiolipin Biosynthesis CL(i-13:0/i-21:0/i-12:0/i-15:0) (SMP0059958, PW060904)

Organism: Homo sapiens
Category: Disease

Description:
Cardiolipin (CL) is an important component of the inner mitochondrial membrane where it constitutes about 20% of the total lipid composition. It is essential for the optimal function of numerous enzymes that are involved in mitochondrial energy metabolism. (Wikipedia) Cardiolipin biosynthesis occurs mainly in the mitochondria, but there also exists an alternative synthesis route for CDP-diacylglycerol that takes place in the endoplasmic reticulum. This second route may supplement this pathway. All membrane-localized enzymes are coloured dark green in the image. First, dihydroxyacetone phosphate (or glycerone phosphate) from glycolysis is used by the cytosolic enzyme glycerol-3-phosphate dehydrogenase [NAD(+)] to synthesize sn-glycerol 3-phosphate. Second, the mitochondrial outer membrane enzyme glycerol-3-phosphate acyltransferase esterifies an acyl-group to the sn-1 position of sn-glycerol 3-phosphate to form 1-acyl-sn-glycerol 3-phosphate (lysophosphatidic acid or LPA). Third, the enzyme 1-acyl-sn-glycerol-3-phosphate acyltransferase converts LPA into phosphatidic acid (PA or 1,2-diacyl-sn-glycerol 3-phosphate) by esterifying an acyl-group to the sn-2 position of the glycerol backbone. PA is then transferred to the inner mitochondrial membrane to continue cardiolipin synthesis. Fourth, magnesium-dependent phosphatidate cytidylyltransferase catalyzes the conversion of PA into CDP-diacylglycerol. Fifth, CDP-diacylglycerol--glycerol-3-phosphate 3-phosphatidyltransferase synthesizes phosphatidylglycerophosphate (PGP). Sixth, phosphatidylglycerophosphatase and protein-tyrosine phosphatase dephosphorylates PGP to form phosphatidylglycerol (PG). Last, cardiolipin synthase catalyzes the synthesis of cardiolipin by transferring a phosphatidyl group from a second CDP-diacylglycerol to PG. It requires a divalent metal cation cofactor. Newly synthesized cardiolipins undergo remodeling, a process carried out by the enzyme tafazzin. A mutated tafazzin gene disrupts this post-synthetic remodeling and causes Barth syndrome (BTHS), an X-linked human disease (PMID: 16973164). BTHS patients seem to lack acyl specificity and consequently, many potential cardiolipin species can exist (PMID: 16226238).

Reactions and transport:
1. NADH + Dihydroxyacetone phosphate + Hydrogen Ion => NAD + Glycerol 3-phosphate; enzyme: Glycerol-3-phosphate dehydrogenase [NAD(+)], cytoplasmic (GPD1)
2. Isotridecanoyl-CoA + Glycerol 3-phosphate => Coenzyme A + LPA(i-13:0/0:0); enzyme: Glycerol-3-phosphate acyltransferase 1, mitochondrial (GPAM)
3. LPA(i-13:0/0:0) + Isoheneicosanoyl-CoA => Coenzyme A + PA(i-13:0/i-21:0); enzyme: 1-acyl-sn-glycerol-3-phosphate acyltransferase epsilon (AGPAT5)
4. Cytidine triphosphate + PA(i-13:0/i-21:0) => CDP-DG(i-13:0/i-21:0) + Pyrophosphate; enzyme: Phosphatidate cytidylyltransferase 2 (CDS2); EC 2.7.7.41
5. CDP-DG(i-13:0/i-21:0) + Glycerol 3-phosphate => Cytidine monophosphate + PGP(i-13:0/i-21:0); enzyme: CDP-diacylglycerol--glycerol-3-phosphate 3-phosphatidyltransferase, mitochondrial (PGS1); EC 2.7.8.5
6. PGP(i-13:0/i-21:0) + Water => PG(i-13:0/i-21:0) + Phosphate; enzyme: Phosphatidylglycerophosphatase and protein-tyrosine phosphatase 1 (PTPMT1)
7. PG(i-13:0/i-21:0) + CDP-DG(i-12:0/i-15:0) => Cytidine monophosphate + CL(i-13:0/i-21:0/i-12:0/i-15:0); enzyme: Cardiolipin synthase (CRLS1)

Linked pathways:
Glycolysis via Dihydroxyacetone phosphate

Proteins:
Phosphatidate cytidylyltransferase 2 (CDS2, O95674); Cardiolipin synthase (CRLS1, Q9UJA2); CDP-diacylglycerol--glycerol-3-phosphate 3-phosphatidyltransferase, mitochondrial (PGS1, Q32NB8); Glycerol-3-phosphate acyltransferase 1, mitochondrial (GPAM, Q9HCL2); Glycerol-3-phosphate dehydrogenase [NAD(+)], cytoplasmic (GPD1, P21695); Phosphatidylglycerophosphatase and protein-tyrosine phosphatase 1 (PTPMT1, Q8WUK0); 1-acyl-sn-glycerol-3-phosphate acyltransferase epsilon (AGPAT5, Q9NUQ2)

Metabolites:
CDP-DG(i-12:0/i-15:0); CDP-DG(i-13:0/i-21:0); CL(i-13:0/i-21:0/i-12:0/i-15:0); Coenzyme A; Cytidine monophosphate; Cytidine triphosphate; Dihydroxyacetone phosphate; Glycerol 3-phosphate; Hydrogen Ion; Isoheneicosanoyl-CoA; Isotridecanoyl-CoA; LPA(i-13:0/0:0); NAD; NADH; PA(i-13:0/i-21:0); PG(i-13:0/i-21:0); PGP(i-13:0/i-21:0); Phosphate; Pyrophosphate; Water

References:
PMID 16678169, PMID 21173190, PMID 22409430, PMID 18238778, PMID 16460752, PMID 24549054, PMID 7772607, PMID 14702039, PMID 17974005